Result_H_sapiens_RECON1 (ankueken/SCC): Tetrahydrobiopterin
Organism: Homo sapiens
3 reactions and 2 genes.

- Thbpt4acam c => H2O + 6,7-Dihydrobiopterin in the cytosol. Tetrahydrobiopterin-4a-carbinolamine dehydratase, encoded by PCBD1 or PCBD1.
- H+ + NADH + 6,7-Dihydrobiopterin => NAD+ + Tetrahydrobiopterin in the cytosol. 6,7-dihydropteridine reductase (EC 1.5.1.34), encoded by QDPR.
- 5-Methyltetrahydrofolate + 6,7-Dihydrobiopterin => H+ + Tetrahydrobiopterin + 5,10-Methylenetetrahydrofolate in the cytosol. 6,7-dihydropteridine reduction, no gene assigned.